One subsystem of AGORA2 Streptococcus pneumoniae NorthCarolina6A 23, a genome-scale metabolic model of Streptococcus pneumoniae NorthCarolina6A 23, version 2.01: 10 reactions and 13 genes.

- H2O + Lactose 6-phosphate <=> 6-Phospho-D-galactose + D-glucose in the cytosol. 6-phospho-beta-galactosidase (EC 3.2.1.85), no gene assigned.
- H2O + Lactose 6-phosphate <=> 6-Phospho-D-galactose + beta D-glucose in the cytosol. 6-phospho-beta-galactosidase (EC 3.2.1.85), encoded by SPAR146_RS09275.
- 6-Phospho-D-galactose <=> D-Tagatose 6-phosphate in the cytosol. galactose-6-phosphate isomerase (EC 5.3.1.26), encoded by SPAR146_RS09310 or SPAR146_RS09305.
- H2O + Lactose => D-Galactose + D-glucose in the cytosol. b-galactosidase (EC 3.2.1.23), encoded by SPAR146_RS04100 or SPAR146_RS06750.
- ATP + D-Galactose => ADP + D-galactopyranose 1-phosphate + H+ in the cytosol. Galactokinase (EC 2.7.1.6), encoded by SPAR146_RS12275.
- D-galactopyranose 1-phosphate + H+ + UTP <=> Diphosphate + UDP-D-galactose(2-) in the cytosol. Galactose-1-Phosphate Uridylyltransferase (EC 2.7.7.10, 2.7.7.64), encoded by SPAR146_RS12270 or SPAR146_RS12160.
- UDPglucose <=> UDP-D-galactose(2-) in the cytosol. UDPglucose 4-Epimerase (EC 5.1.3.2), encoded by SPAR146_RS12155 or SPAR146_RS12340 or SPAR146_RS11195.
- D-galactopyranose 1-phosphate + UDPglucose <=> D-Glucose 1-phosphate + UDP-D-galactose(2-) in the cytosol. UDPglucose-Hexose-1-Phosphate Uridylyltransferase (EC 2.7.7.12), no gene assigned.
- D-Glucose 1-phosphate + H+ + UTP <=> Diphosphate + UDPglucose in the cytosol. UTP-Glucose-1-Phosphate Uridylyltransferase (EC 2.7.7.9), encoded by SPAR146_RS13725.
- D-Tagatose 1,6-biphosphate <=> Dihydroxyacetone phosphate + Glyceraldehyde 3-phosphate in the cytosol. Tagatose-bisphosphate aldolase (EC 4.1.2.40), encoded by SPAR146_RS09295.

Genes: SPAR146_RS09275, SPAR146_RS09310, SPAR146_RS09305, SPAR146_RS12275, SPAR146_RS12270, SPAR146_RS12160, SPAR146_RS13725, SPAR146_RS04100, SPAR146_RS06750, SPAR146_RS09295, SPAR146_RS12155, SPAR146_RS12340, SPAR146_RS11195

Subsystem: Galactose metabolism